Terpenoid backbone biosynthesis in Enterococcus faecium LCT EF20
Subsystem of AGORA2 Enterococcus faecium LCT EF20, a genome-scale metabolic model of Enterococcus faecium LCT EF20, version 2.01. It holds 9 reactions and 10 genes.

1. 4-(cytidine 5-diphospho)-2-C-methyl-D-erythritol kinase (CDPMEK), EC 2.7.1.148
   4-(cytidine 5-diphospho)-2-C-methyl-D-erythritol + ATP => 2-phospho-4-(cytidine 5-diphospho)-2-C-methyl-D-erythritol + ADP + H+  (cytosol)
   Genes: D448_RS0109595

2. geranylgeranyltranstransferase (GGTT), EC 2.5.1.81
   2-trans,6-trans,10-trans-geranylgeranyl diphosphate(3-) + Isopentenyl diphosphate => all-trans-Pentaprenyl diphosphate + Diphosphate  (cytosol)
   Genes: D448_RS0110020 or D448_RS0110025

3. trans-pentaprenyltranstransferase (PPTT), EC 2.5.1.90
   Isopentenyl diphosphate + all-trans-Pentaprenyl diphosphate => all-trans-Hexaprenyl diphosphate + Diphosphate  (cytosol)
   Genes: D448_RS0110020 or D448_RS0110025

4. trans-hexaprenyltranstransferase (HEXTT), EC 2.5.1.30
   all-trans-Hexaprenyl diphosphate + Isopentenyl diphosphate => all-trans-Heptaprenyl diphosphate + Diphosphate  (cytosol)
   Genes: D448_RS0110025 and D448_RS0110020

5. all-trans-Heptaprenyltransferase (HETT), EC 2.5.1.90
   all-trans-Heptaprenyl diphosphate + Isopentenyl diphosphate => all-trans-Octaprenyl diphosphate + Diphosphate  (cytosol)

6. dimethylallyl-diphosphate:leachianone-G 2-dimethylallyltransferase (LCNGDMAT)
   Dimethylallyl diphosphate + Leachianone G <=> Diphosphate + Sophoraflavanone G  (cytosol)
   Genes: D448_RS0112125

7. dimethylallyl-diphosphate:naringenin 8-dimethylallyltransferase (NGNDMAT)
   Dimethylallyl diphosphate + Naringenin <=> Flavaprenin + Diphosphate  (cytosol)
   Genes: WP_002329784.1 or D448_RS0110055

8. S-prenyl-L-cysteine:oxygen oxidoreductase (PCYSOR)
   H2O + O2 + Prenyl-L-cysteine => L-cysteine + Hydrogen peroxide + Prenal  (cytosol)
   Genes: msrA [WP_002288397.1] or WP_002336094.1 or WP_002336174.1 or WP_002296391.1

9. prenyl transferase (PREN), EC 2.5.1.30
   Farnesyl diphosphate + 4 Isopentenyl diphosphate => all-trans-Heptaprenyl diphosphate + 4 Diphosphate  (cytosol)

Genes: D448_RS0109595, D448_RS0110020, D448_RS0110025, D448_RS0112125, WP_002329784.1, D448_RS0110055, msrA, WP_002336094.1, WP_002336174.1, WP_002296391.1